Automatically generated model for Zebrafish-Full-het - Zebrafish-Full-het (SimonLammmm/ad-pd-retinoid): Glutamate metabolism
Organism: an organism or community that the file does not name
8 reactions.
The model file names no subsystems; reactions are grouped by the subsystem or pathway that their identifiers have in BiGG, VMH, KEGG or MetaCyc, so a group may be only a fragment of its pathway.

1. L-Glutamine amidohydrolase [mitochondria] (GLUNm), EC 3.5.1.2
   H2O + L-Glutamine → Ammonia + L-Glutamate  (mitochondrial matrix)
   KEGG R00256

2. L-Glutamate:NADP+ oxidoreductase (deaminating) [mitochondria] (GLUDym), EC 1.4.1.3
   H2O + NADP+ + L-Glutamate → NADPH + Ammonia + 2-Oxoglutarate + H+  (mitochondrial matrix)
   KEGG R00248

3. 4-aminobutanoate:2-oxoglutarate aminotransferase [mitochondria] (ABTArm), EC 2.6.1.19
   2-Oxoglutarate + 4-Aminobutanoate ⇌ L-Glutamate + Succinic semialdehyde  (mitochondrial matrix)
   KEGG R01648

4. Succinate-semialdehyde:NAD+ oxidoreductase [mitochondria] (SSALxm), EC 1.2.1.24
   H2O + NAD+ + Succinic semialdehyde → NADH + Succinate + H+  (mitochondrial matrix)
   KEGG R00713

5. (S)-1-pyrroline-5-carboxylate:NAD+ oxidoreductase [mitochondria] (P5CDm), EC 1.5.1.12
   2 H2O + NAD+ + 1-Pyrroline-5-carboxylate → NADH + L-Glutamate + H+  (mitochondrial matrix)
   KEGG R00707

6. L-Glutamate:ammonia ligase (ADP-forming) [cytosol] (GLNS), EC 6.3.1.2
   ATP + Ammonia + L-Glutamate → ADP + Phosphate + L-Glutamine  (cytoplasm)
   KEGG R00253

7. L-Glutamine amidohydrolase [cytosol] (GLUN), EC 6.3.5.5, 6.3.5.4
   H2O + L-Glutamine → Ammonia + L-Glutamate  (cytoplasm)
   KEGG R00256

8. L-glutamate 1-carboxy-lyase (4-aminobutanoate-forming) [plasma membrane] (GLUDC), EC 4.1.1.15
   L-Glutamate + H+ → CO2 + 4-Aminobutanoate  (cytoplasm)
   KEGG R00261